A KEGG organism pathway
Organism: Dolichospermum sp. UKL201 (Prokaryotes > Bacteria > Cyanobacteriota > Dolichospermum)
The steps and any description are KEGG's general ones. This genome's genes are matched to them by orthology.
Only part of this genome's gene assignments is listed here.

Reactions:
Phenylpyruvate <=> L-Phenylalanine. L-Phenylalanine + 2-Oxoglutarate <=> Phenylpyruvate + L-Glutamate (R00694, EC 2.6.1.1). Catalysed by aspartate aminotransferase: HEP80_07460.

The pathway described above: Phenylalanine metabolism - Dolichospermum sp. UKL201
KEGG pathway doz00360
Class: Metabolism > Amino acid metabolism
